Organism: Bos taurus
Category: Metabolic
Propagated by homology from PW040220

Description:
A triglyceride (TG, triacylglycerol, TAG, or triacylglyceride) is an ester derived from glycerol and three fatty acids. Triglycerides are the main constituents of body fat in humans and other animals, as well as vegetable fat. They are also present in the blood to enable the bidirectional transference of adipose fat and blood glucose from the liver, and are a major component of human skin oils. (Wikipedia) De novo biosynthesis of triglycerides is also known as the phosphatidic acid pathway, and it is mainly associated with the liver and adipose tissue. All membrane-localized enzymes are coloured dark green in the image. First, dihydroxyacetone phosphate (or glycerone phosphate) from glycolysis is used by the cytosolic enzyme glycerol-3-phosphate dehydrogenase [NAD(+)] to synthesize sn-glycerol 3-phosphate. Second, the mitochondrial outer membrane enzyme glycerol-3-phosphate acyltransferase esterifies an acyl-group to the sn-1 position of sn-glycerol 3-phosphate to form 1-acyl-sn-glycerol 3-phosphate (lysophosphatidic acid or LPA). The next three steps are localized to the endoplasmic reticulum membrane. The enzyme 1-acyl-sn-glycerol-3-phosphate acyltransferase converts LPA into phosphatidic acid (1,2-diacyl-sn-glycerol 3-phosphate) by esterifying an acyl-group to the sn-2 position of the glycerol backbone. Next, magnesium-dependent phosphatidate phosphatase catalyzes the conversion of phosphatidic acid into diacylglycerol. Last, the enzyme diacylglycerol O-acyltransferase synthesizes triacylglycerol from diacylglycerol and a fatty acyl-CoA.

Proteins:
Glycerol-3-phosphate dehydrogenase [NAD(+)], cytoplasmic (GPD1, Q5EA88)

Metabolites:
Anteisopentacosanoyl-CoA; Coenzyme A; Decanoyl-CoA; DG(a-25:0/i-14:0/0:0); Dihydroxyacetone phosphate; Glycerol 3-phosphate; Hydrogen Ion; Isotetradecanoyl-CoA; LysoPA(a-25:0/0:0); NAD; NADH; PA(a-25:0/i-14:0); Phosphate; TG(a-25:0/i-14:0/10:0); Water

Reactions among these elements:
1. Dihydroxyacetone phosphate + NADH => Glycerol 3-phosphate + NAD; catalysed by Glycerol-3-phosphate dehydrogenase [NAD(+)], cytoplasmic (GPD1)
2. Anteisopentacosanoyl-CoA + Glycerol 3-phosphate => Coenzyme A + LysoPA(a-25:0/0:0); catalysed by Glycerol-3-phosphate acyltransferase (GNPAT)
3. LysoPA(a-25:0/0:0) + Isotetradecanoyl-CoA => Coenzyme A + PA(a-25:0/i-14:0); catalysed by 1-Acyl-sn-glycerol-3-phosphate acyltransferase (AGPAT1)
4. PA(a-25:0/i-14:0) + Water => DG(a-25:0/i-14:0/0:0) + Phosphate; catalysed by Phosphatidate phosphatase
5. DG(a-25:0/i-14:0/0:0) + Decanoyl-CoA => TG(a-25:0/i-14:0/10:0) + Coenzyme A; catalysed by Diacylglycerol O-acyltransferase

Pathway: De Novo Triacylglycerol Biosynthesis TG(a-25:0/i-14:0/10:0) (PW165043)